178339.10 (emmamglass/ProbioticsAndWomensHealth): Glycine, serine and threonine metabolism
Organism: Pauljensenia hongkongensis
14 reactions and 18 genes.
The model file names no subsystems; reactions are grouped by the subsystem or pathway that their identifiers have in BiGG, VMH, KEGG or MetaCyc, so a group may be only a fragment of its pathway.
Identifiers like naj:B1756_10535 are KEGG genes, often of other species, which seem to stand in for this genome's matching genes.

- S-Aminomethyldihydrolipoylprotein + Tetrahydrofolate <-> NH3 + 5-10-Methylenetetrahydrofolate + Dihydrolipolprotein in the cytosol. S-Aminomethyldihydrolipoylprotein:(6S)-Tetrahydrofolate Aminomethyltransferase (Ammonia-Forming) (EC 2.1.2.10), encoded by naj:B1756_10535.
- L-Serine + Tetrahydrofolate <-> H2O + Glycine + 5-10-Methylenetetrahydrofolate in the cytosol. 5,10-Methylenetetrahydrofolate:glycine hydroxymethyltransferase (EC 2.1.2.1), encoded by soo:FBF35_08185.
- Dihydrolipolprotein + NAD <-> Lipoylprotein + NADH + H+ in the cytosol. dihydrolipoylprotein:NAD+ oxidoreductase (EC 1.8.1.4), encoded by soo:FBF35_02260 or grs:C7S20_18100 or soo:FBF35_05065.
- Betaine aldehyde + H2O + NAD <-> BET + NADH + 2 H+ in the cytosol. Betaine-Aldehyde Dehydrogenase (EC 1.2.1.8), encoded by lxy:O159_13180 or aace:A0U92_04600.
- H2O + NADP + Betaine aldehyde <-> NADPH + 2 H+ + BET in the cytosol. P-Cumic Alcohol:Nadp+ Oxidoreductase (EC 1.2.1.8), encoded by lxy:O159_13180 or aace:A0U92_04600.
- L-Aspartate + ATP <-> ADP + 4-Phospho-L-aspartate in the cytosol. Aspartate Kinase (EC 2.7.2.4), encoded by soo:FBF35_09675.
- 4-Phospho-L-aspartate + NADPH + H+ <-> L-Aspartate4-semialdehyde + NADP + Phosphate in the cytosol. Aspartate-Semialdehyde Dehydrogenase (EC 1.2.1.11), encoded by soo:FBF35_09670 or kci:CKCE_0405.
- O-Phospho-L-homoserine + H2O -> L-Threonine + Phosphate in the cytosol. O-Phospho-L-homoserine phospho-lyase (adding water) (EC 4.2.3.1, 4.2.99.2), encoded by amy:ADJ76_06690.
- phosphoserine + H2O -> Phosphate + L-Serine in the cytosol. L-O-Phosphoserine phosphohydrolase (EC 3.1.3.3), encoded by soo:FBF35_05880.
- L-Serine -> NH3 + Pyruvate in the cytosol. L-Serine Ammonia-Lyase (EC 4.2.1.13, 4.3.1.17, 4.3.1.19), encoded by soo:FBF35_00765.
- L-Serine + Indoleglycerol phosphate <-> H2O + L-Tryptophan + Glyceraldehyde3-phosphate in the cytosol. Tryptophan Synthase (EC 4.2.1.20), encoded by soo:FBF35_05640 or soo:FBF35_05635.
- L-Serine + CDP-diacylglycerol <-> ps_BS + CMP + H+ in the cytosol. Cdp-Diacylglycerol:L-Serine 3-Phosphatidyltransferase (EC 2.7.8.8), encoded by avc:NCTC10951_02632.
- NAD + 3-Phosphoglycerate <-> 3-Phosphonooxypyruvate + NADH + H+ in the cytosol. Phosphoglycerate Dehydrogenase (EC 1.1.1.95), encoded by soo:FBF35_06615.
- 2-Oxoglutarate + phosphoserine <-> L-Glutamate + 3-Phosphonooxypyruvate in the cytosol. 3Php Transaminase (EC 2.6.1.52), encoded by soo:FBF35_08915.